One subsystem of Path2Models BMID000000140749, a genome-scale metabolic model of Lachancea thermotolerans (strain ATCC 56472 / CBS 6340 / NRRL Y-8284): 1 reaction and 1 gene.
The model assigns no subsystems; reactions are grouped by the KEGG pathway of their KEGG reaction, so a group may be only a fragment of its pathway. Arrows are two-way because the pipeline did not curate directions.

1. Phosphatidylcholine 2-acylhydrolase, EC 3.1.1.4
   linoleate + 1-acylglycerophosphocholine <=> a 1,2-diacyl-sn-glycero-3-phosphocholine + H2O  (intracellular)
   Genes: KLTH0F18172g

Subsystem: Linoleic acid metabolism